GCF_051065075.1 (pascalaldo/bigg_models_data): Fructose and mannose metabolism
Organism: an organism or community that the file does not name
7 reactions and 13 genes.
The model file names no subsystems; reactions are grouped by the subsystem or pathway that their identifiers have in BiGG, VMH, KEGG or MetaCyc, so a group may be only a fragment of its pathway.

1. A6PAG
   ATP + D-Galactose → ADP + D-Galactose 6-phosphate + H+  (cytosol)
   Genes: CLOINNGCF_051065075_07910

2. A6PAG2
   ATP + Beta D-Galactose → ADP + D-Galactose 6-phosphate + H+  (cytosol)
   Genes: CLOINNGCF_051065075_07910

3. CD6P
   CTP + D-Fructose 6-phosphate → CDP + D-Fructose 1,6-bisphosphate + H+  (cytosol)
   Genes: CLOINNGCF_051065075_08150

4. D Fructose 1 phosphate D glyceraldehyde 3 phosphate lyase, EC 4.1.2.13
   D-Fructose 1-phosphate ⇌ Dihydroxyacetone phosphate + D-Glyceraldehyde  (cytosol)
   Genes: CLOINNGCF_051065075_00830 or CLOINNGCF_051065075_01000 or CLOINNGCF_051065075_06385 or CLOINNGCF_051065075_13335 or CLOINNGCF_051065075_13390 or CLOINNGCF_051065075_16665 or CLOINNGCF_051065075_20965

5. ID6P
   D-Fructose 6-phosphate + ITP → D-Fructose 1,6-bisphosphate + H+ + IDP  (cytosol)
   Genes: CLOINNGCF_051065075_08150

6. D sorbitol dehydrogenase  D fructose producing, EC 1.1.1.14, 1.1.1.15
   NAD+ + D-Sorbitol → D-Fructose + H+ + NADH  (cytosol)
   Genes: CLOINNGCF_051065075_00555 or CLOINNGCF_051065075_00800 or CLOINNGCF_051065075_00835 or CLOINNGCF_051065075_06515

7. UTP:D-fructose-6-phosphate 1-phosphotransferase EC:2.7.1.11
   D-Fructose 6-phosphate + UTP → D-Fructose 1,6-bisphosphate + H+ + UDP  (cytosol)
   Genes: CLOINNGCF_051065075_08150